Arginine and proline metabolism in an organism or community that the file does not name
Subsystem of SRR9219825.asm1 (Gibbons-Lab/2021_microbiome_course_data), a genome-scale metabolic model of an organism or community that the file does not name. It holds 30 reactions and 20 genes.
The model file names no subsystems; reactions are grouped by the subsystem or pathway that their identifiers have in BiGG, VMH, KEGG or MetaCyc, so a group may be only a fragment of its pathway.

1. 4-aminobutyrate transaminase, EC 2.6.1.19
   4-Aminobutanoate + 2-Oxoglutarate → L-Glutamate + Succinic semialdehyde  (cytosol)
   Genes: k141_20_55
   Rhea 23352, 23353; KEGG R01648; MetaNetX MNXR95186

2. N-acetylglutamate synthase, EC 2.3.1.1
   Acetyl-CoA + L-Glutamate → N-Acetyl-L-glutamate + CoA + H+  (cytosol)
   Genes: k141_20_53 or k141_20_54
   Rhea 24292, 24293; KEGG R00259; MetaNetX MNXR95259

3. Acetylglutamate kinase, EC 2.7.2.8
   N-Acetyl-L-glutamate + ATP → N-Acetyl-L-glutamyl 5-phosphate + ADP  (cytosol)
   Genes: k141_20_54
   Rhea 14629, 14630; KEGG R02649; MetaNetX MNXR95256

4. N-acetyl-g-glutamyl-phosphate reductase, EC 1.2.1.38
   N-Acetyl-L-glutamate 5-semialdehyde + NADP+ + Phosphate ⇌ N-Acetyl-L-glutamyl 5-phosphate + H+ + NADPH  (cytosol)
   Genes: k141_20_52
   Rhea 21588, 21589; KEGG R03443; MetaNetX MNXR95530

5. Acetylornithine transaminase, EC 2.6.1.11
   N2-Acetyl-L-ornithine + 2-Oxoglutarate ⇌ N-Acetyl-L-glutamate 5-semialdehyde + L-Glutamate  (cytosol)
   Genes: k141_20_55
   Rhea 18049, 18050; KEGG R02283; MetaNetX MNXR95388

6. Glutamate 5-kinase, EC 2.7.2.11
   ATP + L-Glutamate → ADP + L-Glutamate 5-phosphate  (cytosol)
   Genes: k141_20_92 or k141_66_90
   Rhea 14877, 14878; KEGG R00239; MetaNetX MNXR100277

7. Glutamate-5-semialdehyde dehydrogenase, EC 1.2.1.41
   L-Glutamate 5-phosphate + H+ + NADPH → L-Glutamate 5-semialdehyde + NADP+ + Phosphate  (cytosol)
   Genes: k141_20_92
   Rhea 19541, 19542; KEGG R03313; MetaNetX MNXR99896

8. L-glutamate 5-semialdehyde dehydratase (spontaneous)
   L-Glutamate 5-semialdehyde → 1-Pyrroline-5-carboxylate + H2O + H+  (cytosol)
   Genes: none (spontaneous)
   Rhea 28234, 28235; KEGG R03314; MetaNetX MNXR99897

9. Pyrroline-5-carboxylate reductase, EC 1.5.1.2
   1-Pyrroline-5-carboxylate + 2 H+ + NADPH → NADP+ + L-Proline  (cytosol)
   Genes: k141_20_405
   Rhea 14109, 14110; KEGG R01251; MetaNetX MNXR102302

10. Pyrroline-5-carboxylate reductase(nadh), EC 1.5.1.2, 1.5.99.8
   1-Pyrroline-5-carboxylate + 2 H+ + NADH → NAD+ + L-Proline  (cytosol)
   Genes: k141_20_405
   Rhea 14105, 14106; KEGG R01248; MetaNetX MNXR102303

11. Ornithine transaminase, EC 2.6.1.13
   2-Oxoglutarate + Ornithine ⇌ L-Glutamate 5-semialdehyde + L-Glutamate  (cytosol)
   Genes: k141_20_55
   Rhea 25160, 25161; KEGG R00667; MetaNetX MNXR102220

12. Glutamate 5 semialdehyde dehydrogenase, EC 1.2.1.41
   L-Glutamate 5-phosphate + H+ + NADH → L-Glutamate 5-semialdehyde + NAD+ + Phosphate  (cytosol)
   Genes: k141_20_92
   MetaNetX MNXR99898

13. Succinate-semialdehyde dehydrogenase (NAD), EC 1.2.1.16, 1.2.1.24
   H2O + NAD+ + Succinic semialdehyde → 2 H+ + NADH + Succinate  (cytosol)
   Genes: k141_66_170
   Rhea 13217, 13218; KEGG R00713; MetaNetX MNXR104540

14. Succinate-semialdehyde dehydrogenase (NADP), EC 1.2.1.16, 1.2.1.79
   H2O + NADP+ + Succinic semialdehyde → 2 H+ + NADPH + Succinate  (cytosol)
   Genes: k141_66_170
   Rhea 13213, 13214; KEGG R00714; MetaNetX MNXR104541

15. Acetylornithine deacetylase, EC 3.5.1.14, 3.5.1.16
   N2-Acetyl-L-ornithine + H2O → Acetate + Ornithine  (cytosol)
   Genes: k141_20_53 or k141_51_20
   Rhea 15941, 15942; KEGG R00669; MetaNetX MNXR95377

16. Ornithine carbamoyltransferase, EC 2.1.3.3
   Carbamoyl phosphate + Ornithine ⇌ L-Citrulline + H+ + Phosphate  (cytosol)
   Genes: k141_20_56
   Rhea 19513, 19514; KEGG R01398; MetaNetX MNXR102137

17. Argininosuccinate synthase, EC 6.3.4.5
   L-Aspartate + ATP + L-Citrulline → AMP + N(omega)-(L-Arginino)succinate + H+ + Diphosphate  (cytosol)
   Genes: k141_20_58 or k141_20_59
   Rhea 10932, 10933; KEGG R01954; MetaNetX MNXR138060

18. Argininosuccinate lyase, EC 4.3.2.1
   N(omega)-(L-Arginino)succinate ⇌ L-Arginine + Fumarate  (cytosol)
   Genes: k141_20_470 or k141_20_59
   Rhea 24020, 24021; KEGG R01086; MetaNetX MNXR138059

19. L Arginine pyruvate transaminase, EC 2.6.1.84
   L-Arginine + Pyruvate ⇌ 2-Oxoarginine + L-Alanine  (cytosol)
   Genes: k141_21_19
   Rhea 13833, 13834; KEGG R08197; MetaNetX MNXR96038

20. Adenosylmethionine decarboxylase, EC 4.1.1.50
   S-Adenosyl-L-methionine + H+ → S-Adenosylmethioninamine + CO2  (cytosol)
   Rhea 15981, 15982; KEGG R00178; MetaNetX MNXR95455

21. Spermidine synthase, EC 2.5.1.16
   S-Adenosylmethioninamine + Putrescine → 5-Methylthioadenosine + H+ + Spermidine  (cytosol)
   Rhea 12721, 12722; KEGG R01920; MetaNetX MNXR95860

22. Methylthioadenosine nucleosidase, EC 3.2.2.16, 3.2.2.9
   5-Methylthioadenosine + H2O → 5-Methylthio-D-ribose + Adenine  (cytosol)
   Genes: k141_66_120
   Rhea 13617, 13618; KEGG R01401; MetaNetX MNXR101744

23. 5-methylthioribose kinase, EC 2.7.1.100
   5-Methylthio-D-ribose + ATP → 5-Methylthio-5-deoxy-D-ribose 1-phosphate + ADP + H+  (cytosol)
   Rhea 22312, 22313; KEGG R04143; MetaNetX MNXR101760

24. 5-methylthioribose-1-phosphate isomerase, EC 5.3.1.23
   5-Methylthio-5-deoxy-D-ribose 1-phosphate ⇌ 5-Methylthio-5-deoxy-D-ribulose 1-phosphate  (cytosol)
   Rhea 19989, 19990; KEGG R04420; MetaNetX MNXR101759

25. 5-Methylthio-5-deoxy-D-ribulose 1-phosphate dehydratase, EC 4.2.1.109
   5-Methylthio-5-deoxy-D-ribulose 1-phosphate → 2,3-diketo-5-methylthio-1-phosphopentane + H2O  (cytosol)
   Rhea 15549, 15550; KEGG R07392; MetaNetX MNXR125830

26. Carbamoyl-phosphate synthase (glutamine-hydrolysing), EC 6.3.5.5
   2 ATP + L-Glutamine + H2O + Bicarbonate → 2 ADP + Carbamoyl phosphate + L-Glutamate + 2 H+ + Phosphate  (cytosol)
   Genes: k141_20_238 or k141_20_490 or k141_20_491 or (k141_20_490 and k141_20_491) or (k141_20_490 and k141_66_59)
   Rhea 18633, 18634; KEGG R00575; MetaNetX MNXR96485

27. L erythro 4 Hydroxyglutamate2 oxoglutarate aminotransferase, EC 2.6.1.23
   2-Oxoglutarate + L erythro 4 Hydroxyglutamate → 4 Hydroxy 2 oxoglutarate + L-Glutamate  (cytosol)
   Genes: k141_21_19 or k141_66_91
   MetaNetX MNXR97908

28. L hydroxyproline reductase  NADP, EC 1.5.1.12, 1.5.1.2
   L 1 Pyrroline 3 hydroxy 5 carboxylate + 2 H+ + NADPH ⇌ Trans 4 Hydroxy L proline + NADP+  (cytosol)
   Genes: k141_20_405
   KEGG R03293; MetaNetX MNXR100699

29. Trans-4-Hydroxy-L-proline:NAD+ 5-oxidoreductase Arginine and proline metabolism EC:1.5.1.2, EC 1.5.1.12
   Trans 4 Hydroxy L proline + NAD+ ⇌ L 1 Pyrroline 3 hydroxy 5 carboxylate + 2 H+ + NADH  (cytosol)
   Genes: k141_20_405
   KEGG R03291; MetaNetX MNXR100698

30. PY5CDHE
   L 1 Pyrroline 3 hydroxy 5 carboxylate + 2 H2O + NADP+ → L erythro 4 Hydroxyglutamate + H+ + NADPH  (cytosol)

Genes: k141_20_55, k141_20_54, k141_20_53, k141_51_20, k141_20_52, k141_20_470, k141_20_59, k141_20_58, k141_21_19, k141_20_238, k141_20_490, k141_20_491, k141_66_59, k141_66_91, k141_20_92, k141_66_90, k141_20_405, k141_66_120, k141_20_56, k141_66_170